One subsystem of AGORA2 Staphylococcus aureus subsp aureus VRS10, a genome-scale metabolic model of Staphylococcus aureus subsp aureus VRS10, version 2.01: 18 reactions and 3 genes.

reaction | equation | compartment | EC | gene rule | PMID
Hydrolysis of L-alanyl-L-aspartate | L-alanyl-L-aspartate + H2O <=> L-alanine + L-aspartate | cytosol | 3.4.11.23 | MQS_RS14955 or MQS_RS09655 or MQS_RS12950 | -
Hydrolysis of L-alanyl-L-glutamine | L-alanyl-L-glutamine + H2O <=> L-alanine + L-glutamine | cytosol | 3.4.11.23 | MQS_RS14955 or MQS_RS09655 or MQS_RS12950 | -
Hydrolysis of L-alanyl-L-glutamate | L-alanyl-L-glutamate + H2O <=> L-alanine + L-glutamate | cytosol | 3.4.11.23 | MQS_RS14955 or MQS_RS09655 or MQS_RS12950 | -
Hydrolysis of L-alanylglycine | L-alanylglycine + H2O <=> L-alanine + Glycine | cytosol | 3.4.11.23 | MQS_RS14955 or MQS_RS09655 or MQS_RS12950 | -
Hydrolysis of L-alanyl-L-histidine | L-alanyl-L-histidine + H2O <=> L-alanine + L-histidine | cytosol | 3.4.11.23 | MQS_RS14955 or MQS_RS09655 or MQS_RS12950 | -
Hydrolysis of L-alanyl-L-leucine | L-alanyl-L-leucine + H2O <=> L-alanine + L-leucine | cytosol | 3.4.11.23 | MQS_RS14955 or MQS_RS09655 or MQS_RS12950 | -
Hydrolysis of L-alanyl-L-threonine | L-alanyl-L-threonine + H2O <=> L-alanine + L-threonine | cytosol | 3.4.11.23 | MQS_RS14955 or MQS_RS09655 or MQS_RS12950 | -
Hydrolysis of L-methionyl-L-alanine | H2O + L-methionyl-L-alanine <=> L-alanine + L-methionine | cytosol | 3.4.11.23 | MQS_RS14955 or MQS_RS09655 or MQS_RS12950 | -
Hydrolysis of Glycyl-L-methionine | Glycyl-L-methionine + H2O <=> Glycine + L-methionine | cytosol | 3.4.11.23 | MQS_RS14955 or MQS_RS09655 or MQS_RS12950 | -
Hydrolysis of Glycyl-L-asparagine | Glycyl-L-asparagine + H2O <=> L-asparagine + Glycine | cytosol | 3.4.11.23 | MQS_RS14955 or MQS_RS09655 or MQS_RS12950 | -
Hydrolysis of Glycyl-L-aspartate | Glycyl-L-aspartate + H2O <=> L-aspartate + Glycine | cytosol | 3.4.11.23 | MQS_RS14955 or MQS_RS09655 or MQS_RS12950 | -
Hydrolysis of Glycyl-L-glutamine | Glycyl-L-glutamine + H2O <=> L-glutamine + Glycine | cytosol | 3.4.11.23 | MQS_RS14955 or MQS_RS09655 or MQS_RS12950 | -
Hydrolysis of Glycyl-L-glutamate | Glycyl-L-glutamate + H2O <=> L-glutamate + Glycine | cytosol | 3.4.11.23 | MQS_RS14955 or MQS_RS09655 or MQS_RS12950 | -
Hydrolysis of Glycylleucine | Glycylleucine + H2O <=> Glycine + L-leucine | cytosol | 3.4.11.2 | MQS_RS14955 or MQS_RS09655 or MQS_RS12950 | -
Hydrolysis of Glycylphenylalanine | Glycylphenylalanine + H2O <=> Glycine + L-phenylalanine | cytosol | 3.4.11.2 | MQS_RS14955 or MQS_RS09655 or MQS_RS12950 | -
Hydrolysis of Prolylglycine | Glycylproline + H2O <=> Glycine + L-proline | cytosol | 3.4.13.18 | MQS_RS14955 or MQS_RS09655 or MQS_RS12950 | -
Hydrolysis of Glycyl-L-tyrosine | Glycyl-L-tyrosine + H2O <=> Glycine + L-tyrosine | cytosol | 3.4.11.23 | MQS_RS14955 or MQS_RS09655 or MQS_RS12950 | -
Gly-Cys aminopeptidase | Gly-Cys + H2O => L-cysteine + Glycine | cytosol | - | MQS_RS14955 or MQS_RS09655 or MQS_RS12950 | -

Subsystem: Peptide metabolism